Cardiolipin Biosynthesis CL(i-15:0/i-16:0/19:0/23:0) (PW604223)

Organism: Bos taurus
Category: Metabolic
Propagated by homology from PW465453

Description:
Cardiolipin (CL) is an important component of the inner mitochondrial membrane where it constitutes about 20% of the total lipid composition. It is essential for the optimal function of numerous enzymes that are involved in mitochondrial energy metabolism (Wikipedia). Cardiolipin biosynthesis occurs mainly in the mitochondria, but there also exists an alternative synthesis route for CDP-diacylglycerol that takes place in the endoplasmic reticulum. This second route may supplement this pathway. All membrane-localized enzymes are coloured dark green in the image. First, dihydroxyacetone phosphate (or glycerone phosphate) from glycolysis is used by the cytosolic enzyme glycerol-3-phosphate dehydrogenase [NAD(+)] to synthesize sn-glycerol 3-phosphate. Second, the mitochondrial outer membrane enzyme glycerol-3-phosphate acyltransferase esterifies an acyl-group to the sn-1 position of sn-glycerol 3-phosphate to form 1-acyl-sn-glycerol 3-phosphate (lysophosphatidic acid or LPA). Third, the enzyme 1-acyl-sn-glycerol-3-phosphate acyltransferase converts LPA into phosphatidic acid (PA or 1,2-diacyl-sn-glycerol 3-phosphate) by esterifying an acyl-group to the sn-2 position of the glycerol backbone. PA is then transferred to the inner mitochondrial membrane to continue cardiolipin synthesis. Fourth, magnesium-dependent phosphatidate cytidylyltransferase catalyzes the conversion of PA into CDP-diacylglycerol. Fifth, CDP-diacylglycerol--glycerol-3-phosphate 3-phosphatidyltransferase synthesizes phosphatidylglycerophosphate (PGP). Sixth, phosphatidylglycerophosphatase and protein-tyrosine phosphatase dephosphorylates PGP to form phosphatidylglycerol (PG). Last, cardiolipin synthase catalyzes the synthesis of cardiolipin by transferring a phosphatidyl group from a second CDP-diacylglycerol to PG. It requires a divalent metal cation cofactor.

Reactions among these elements:
1. Dihydroxyacetone phosphate + NADH => Glycerol 3-phosphate + NAD; catalyst: Glycerol-3-phosphate dehydrogenase [NAD(+)], cytoplasmic (GPD1)
2. Isopentadecanoyl-CoA + Glycerol 3-phosphate => Coenzyme A + LysoPA(i-15:0/0:0); catalyst: Glycerol-3-phosphate acyltransferase

Proteins:
Glycerol-3-phosphate dehydrogenase [NAD(+)], cytoplasmic (GPD1, Q5EA88); Glycerol-3-phosphate dehydrogenase [NAD(+)], cytoplasmic (GPD1, Q2HJE6); Phosphatidate cytidylyltransferase 2 (CDS2, A0JNC1); CDP-diacylglycerol--glycerol-3-phosphate 3-phosphatidyltransferase, mitochondrial (PGS1, Q2KJ28); Glycerol-3-phosphate acyltransferase; 1-Acyl-sn-glycerol-3-phosphate acyltransferase epsilon; Phosphatidylglycerophosphatase and protein-tyrosine phosphatase 1; Cardiolipin synthase

Genes in the diagram:
GPAM, AGPAT4, PTPMT1, CRLS1

Metabolites:
CDP-DG(i-15:0/i-16:0); Coenzyme A; Cytidine monophosphate; Cytidine triphosphate; Dihydroxyacetone phosphate; Glycerol 3-phosphate; Hydrogen Ion; Isohexadecanoyl-CoA; Isopentadecanoyl-CoA; LysoPA(i-15:0/0:0); NAD; NADH; PG(16:0/16:0); Phosphate; Pyrophosphate; Water